One subsystem of L_vaginalis (behzadk/ParaGEM), a genome-scale metabolic model of an organism or community that the file does not name: 3 reactions.
The model file names no subsystems; reactions are grouped by the subsystem or pathway that their identifiers have in BiGG, VMH, KEGG or MetaCyc, so a group may be only a fragment of its pathway.

reaction | equation | compartment | EC | gene rule | PMID
Metanesulfonate reductase  NADPH2 | 3 H2O + 3 Nicotinamide adenine dinucleotide phosphate + Methanethiol <-> 4 H+ + Methanesulfonate + 3 Nicotinamide adenine dinucleotide phosphate - reduced | cytosol | 1.8.2.2 | - | -
Thiosulfate Reductase | 2 Reduced glutathione + Thiosulfate <-> Oxidized glutathione + Hydrogen sulfide + Sulfite | cytosol | 2.8.1.3 | - | -
Sulfite reductase (ferredoxin dependent) | 8 H+ + Sulfite + 3 Ferredoxin (reduced form 4:2) -> 3 H2O + Hydrogen sulfide + 3 Ferredoxin (oxidized form 4:2) | cytosol | - | - | -

Subsystem: Sulfur metabolism